Pathway: Microbial metabolism in diverse environments - Anaplasma marginale St. Maries
KEGG pathway ama01120
Organism: Anaplasma marginale St. Maries (Prokaryotes > Bacteria > Alphaproteobacteria > Anaplasma)
Genes are placed on KEGG's reference pathway by orthology. The organism may not use every step.
Class: Pathway map

Pentose phosphate pathway, non-oxidative phase, fructose-6P => ribose-5P (module M00007, complete in this genome):
Step 1: D-Fructose 6-phosphate + D-Glyceraldehyde 3-phosphate <=> D-Erythrose 4-phosphate + D-Xylulose 5-phosphate (R01067, EC 2.2.1.1). Catalysed by transketolase: tktA (AM852).
Step 2: D-Erythrose 4-phosphate + D-Fructose 6-phosphate <=> Sedoheptulose 7-phosphate + D-Glyceraldehyde 3-phosphate. Sedoheptulose 7-phosphate + D-Glyceraldehyde 3-phosphate <=> D-Erythrose 4-phosphate + D-Fructose 6-phosphate (R08575, EC 2.2.1.2). Catalysed by transaldolase: AM664.
Step 3: Sedoheptulose 7-phosphate + D-Glyceraldehyde 3-phosphate <=> D-Ribose 5-phosphate + D-Xylulose 5-phosphate (R01641, EC 2.2.1.1). Catalysed by transketolase: tktA.
Step 4: D-Xylulose 5-phosphate <=> D-Ribulose 5-phosphate. D-Ribulose 5-phosphate <=> D-Xylulose 5-phosphate (R01529, EC 5.1.3.1). Catalysed by ribulose-phosphate 3-epimerase: rpe (AM1213).
Step 5: D-Ribulose 5-phosphate <=> D-Ribose 5-phosphate. D-Ribose 5-phosphate <=> D-Ribulose 5-phosphate (R01056, EC 5.3.1.6). Catalysed by ribose 5-phosphate isomerase B: rpiB (AM570).

CAM (Crassulacean acid metabolism), light (module M00169, complete in this genome):
Step 1: (S)-Malate <=> Pyruvate + CO2. (S)-Malate + NADP+ <=> Pyruvate + CO2 + NADPH + H+ (R00216, EC 1.1.1.40). Catalysed by malate dehydrogenase (oxaloacetate-decarboxylating)(NADP+): maeB (AM024).
Step 2: Pyruvate <=> Phosphoenolpyruvate. ATP + Pyruvate + Orthophosphate <=> AMP + Phosphoenolpyruvate + Diphosphate (R00206, EC 2.7.9.1). Catalysed by pyruvate, orthophosphate dikinase: ppdK (AM195).

Reductive pentose phosphate cycle (Calvin cycle) (module M00165, partly present):
Step 1: CO2 + D-Ribulose 1,5-bisphosphate <=> 3-Phospho-D-glycerate. Reaction R00024. No gene is listed for this step.
Step 2: 3-Phospho-D-glycerate <=> 3-Phospho-D-glyceroyl phosphate. ATP + 3-Phospho-D-glycerate <=> ADP + 3-Phospho-D-glyceroyl phosphate (R01512, EC 2.7.2.3). Catalysed by phosphoglycerate kinase: pgk (AM1326).
Step 3: 3-Phospho-D-glyceroyl phosphate <=> D-Glyceraldehyde 3-phosphate. D-Glyceraldehyde 3-phosphate + Orthophosphate + NAD+ <=> 3-Phospho-D-glyceroyl phosphate + NADH + H+ (R01061, EC 1.2.1.12). Catalysed by glyceraldehyde 3-phosphate dehydrogenase (phosphorylating): gapB (AM1283).
Step 4: D-Glyceraldehyde 3-phosphate <=> Glycerone phosphate (R01015, EC 5.3.1.1). Catalysed by triosephosphate isomerase (TIM): tpiA (AM559).
Step 5: D-Glyceraldehyde 3-phosphate + Glycerone phosphate <=> D-Fructose 1,6-bisphosphate. D-Fructose 1,6-bisphosphate <=> Glycerone phosphate + D-Glyceraldehyde 3-phosphate (R01068, EC 4.1.2.13). Catalysed by fructose-bisphosphate aldolase, class I: fbaB (AM1194).
Step 6: D-Fructose 1,6-bisphosphate <=> D-Fructose 6-phosphate. D-Fructose 1,6-bisphosphate + H2O <=> D-Fructose 6-phosphate + Orthophosphate (R00762, EC 3.1.3.11). Catalysed by fructose-1,6-bisphosphatase II: glpX (AM964).
Step 7: D-Fructose 6-phosphate + D-Glyceraldehyde 3-phosphate <=> D-Erythrose 4-phosphate + D-Xylulose 5-phosphate. Reaction R01067 (tktA), as in step 1 of module M00007.
Step 8: D-Erythrose 4-phosphate + Glycerone phosphate <=> Sedoheptulose 1,7-bisphosphate. Sedoheptulose 1,7-bisphosphate <=> Glycerone phosphate + D-Erythrose 4-phosphate (R01829, EC 4.1.2.13). Catalysed by fructose-bisphosphate aldolase, class I: fbaB.
Step 9: From the product of step 7: D-Erythrose 4-phosphate + D-Fructose 6-phosphate <=> Sedoheptulose 7-phosphate + D-Glyceraldehyde 3-phosphate. Reaction R08575 (AM664), as in step 2 of module M00007.
Step 10: From the product of step 8: Sedoheptulose 1,7-bisphosphate <=> Sedoheptulose 7-phosphate. Reaction R01845. No gene is listed for this step.
Step 11: Sedoheptulose 7-phosphate + D-Glyceraldehyde 3-phosphate <=> D-Ribose 5-phosphate + D-Xylulose 5-phosphate. Reaction R01641 (tktA), as in step 3 of module M00007.
Step 12: D-Ribose 5-phosphate <=> D-Ribulose 5-phosphate. Reaction R01056 (rpiB), as in step 5 of module M00007.
Step 13: From the product of step 11: D-Xylulose 5-phosphate <=> D-Ribulose 5-phosphate. Reaction R01529 (rpe), as in step 4 of module M00007.
Step 14: D-Ribulose 5-phosphate <=> D-Ribulose 1,5-bisphosphate. Reaction R01523. No gene is listed for this step.

Reductive citrate cycle (Arnon-Buchanan cycle) (module M00173, partly present):
Step 1: Acetyl-CoA <=> Pyruvate. Reaction R01196 or R10866. No gene is listed for this step.
Step 2: Pyruvate <=> Phosphoenolpyruvate. Reaction R00206 (ppdK), as in step 2 of module M00169.
Step 3: Phosphoenolpyruvate <=> Oxaloacetate. Reaction R00345. No gene is listed for this step.
Step 4: Oxaloacetate <=> (S)-Malate. (S)-Malate + NAD+ <=> Oxaloacetate + NADH + H+ (R00342, EC 1.1.1.37). Catalysed by malate dehydrogenase: mdh (AM564).
Step 5: (S)-Malate <=> Fumarate. (S)-Malate <=> Fumarate + H2O (R01082, EC 4.2.1.2). Catalysed by fumarate hydratase, class II: fumC (AM937).
Step 6: Fumarate <=> Succinate. Quinone + Succinate <=> Hydroquinone + Fumarate (R02164, EC 1.3.5.1). Catalysed by succinate dehydrogenase flavoprotein subunit: sdhA (AM168); succinate dehydrogenase iron-sulfur subunit: sdhB (AM169); succinate dehydrogenase cytochrome b subunit: sdhC (AM290); succinate dehydrogenase membrane anchor subunit: sdhD (AM292).
Step 7: Succinate <=> Succinyl-CoA. ATP + Succinate + CoA <=> ADP + Orthophosphate + Succinyl-CoA (R00405, EC 6.2.1.5). Catalysed by succinyl-CoA synthetase alpha subunit: sucD (AM230); succinyl-CoA synthetase beta subunit: sucC (AM231).
Step 8: Succinyl-CoA <=> 2-Oxoglutarate. Reaction R01197. No gene is listed for this step.
Step 9: 2-Oxoglutarate <=> Isocitrate. Isocitrate + NADP+ <=> 2-Oxoglutarate + CO2 + NADPH + H+ (R00267, EC 1.1.1.42). Catalysed by isocitrate dehydrogenase: icd (AM1131).
Step 10: Isocitrate <=> cis-Aconitate. Isocitrate <=> cis-Aconitate + H2O (R01900, EC 4.2.1.3). Catalysed by aconitate hydratase A / 2-methylisocitrate dehydratase: acnA (AM1032).
Step 11: cis-Aconitate <=> Citrate. Citrate <=> cis-Aconitate + H2O (R01325, EC 4.2.1.3). Catalysed by aconitate hydratase A / 2-methylisocitrate dehydratase: acnA.
Step 12: Citrate <=> (3S)-Citryl-CoA. Reaction R01322. No gene is listed for this step.
Step 13: (3S)-Citryl-CoA <=> Oxaloacetate + Acetyl-CoA. Reaction R00354. No gene is listed for this step.

Further reactions:
* Propanoyl-CoA <=> (S)-Methylmalonyl-CoA. ATP + Propanoyl-CoA + HCO3- <=> ADP + Orthophosphate + (S)-Methylmalonyl-CoA (R01859, EC 6.4.1.3). Catalysed by propionyl-CoA carboxylase alpha subunit: pycA (AM824); propionyl-CoA carboxylase beta subunit: pccB (AM769).
* Oxaloacetate + Acetyl-CoA <=> Citrate. Citrate + CoA <=> Acetyl-CoA + H2O + Oxaloacetate (R00351, EC 2.3.3.1). Catalysed by citrate synthase: gltA (AM1187).
* Isocitrate <=> Oxalosuccinate. Isocitrate + NADP+ <=> Oxalosuccinate + NADPH + H+ (R01899, EC 1.1.1.42). Catalysed by isocitrate dehydrogenase: icd.
* Oxalosuccinate <=> 2-Oxoglutarate. Oxalosuccinate <=> 2-Oxoglutarate + CO2 (R00268, EC 1.1.1.42). Catalysed by isocitrate dehydrogenase: icd.
* Glycine <=> L-Serine. 5,10-Methylenetetrahydrofolate + Glycine + H2O <=> Tetrahydrofolate + L-Serine (R00945, EC 2.1.2.1). Catalysed by glycine hydroxymethyltransferase: glyA (AM164).
* 2-Phospho-D-glycerate <=> Phosphoenolpyruvate. 2-Phospho-D-glycerate <=> Phosphoenolpyruvate + H2O (R00658, EC 4.2.1.11). Catalysed by enolase 1/2/3: eno (AM600).
* 10-Formyltetrahydrofolate <=> 5,10-Methenyltetrahydrofolate. 5,10-Methenyltetrahydrofolate + H2O <=> 10-Formyltetrahydrofolate + H+ (R01655, EC 3.5.4.9). Catalysed by methylenetetrahydrofolate dehydrogenase (NADP+) / methenyltetrahydrofolate cyclohydrolase: folD (AM179).
* 5,10-Methenyltetrahydrofolate <=> 5,10-Methylenetetrahydrofolate. 5,10-Methylenetetrahydrofolate + NADP+ <=> 5,10-Methenyltetrahydrofolate + NADPH (R01220, EC 1.5.1.5). Catalysed by methylenetetrahydrofolate dehydrogenase (NADP+) / methenyltetrahydrofolate cyclohydrolase: folD.
* (2R)-3-Sulfolactate <=> 3-Sulfopyruvate. (2R)-3-Sulfolactate + NAD+ <=> 3-Sulfopyruvate + NADH + H+ (R07136, EC 1.1.1.37). Catalysed by malate dehydrogenase: mdh.
* L-Aspartate <=> 4-Phospho-L-aspartate. ATP + L-Aspartate <=> ADP + 4-Phospho-L-aspartate (R00480, EC 2.7.2.4). Catalysed by aspartate kinase: lysC (AM1005).
* 4-Phospho-L-aspartate <=> L-Aspartate 4-semialdehyde. L-Aspartate 4-semialdehyde + Orthophosphate + NADP+ <=> 4-Phospho-L-aspartate + NADPH + H+ (R02291, EC 1.2.1.11). Catalysed by aspartate-semialdehyde dehydrogenase: asd (AM1277).
* (Z)-But-2-ene-1,2,3-tricarboxylate <=> (2S,3R)-3-Hydroxybutane-1,2,3-tricarboxylate. (2S,3R)-3-Hydroxybutane-1,2,3-tricarboxylate <=> (Z)-But-2-ene-1,2,3-tricarboxylate + H2O (R04425, EC 4.2.1.99). Catalysed by aconitate hydratase A / 2-methylisocitrate dehydratase: acnA.
* Pyruvate <=> Acetyl-CoA. Pyruvate + CoA + NAD+ <=> Acetyl-CoA + CO2 + NADH + H+ (R00209, EC 1.2.1.104). Catalysed by pyruvate dehydrogenase E1 component subunit alpha: pdhA (AM101); pyruvate dehydrogenase E1 component subunit beta: pdhB (AM1351); dihydrolipoyl dehydrogenase: gor (AM215), lpdA (AM797); pyruvate dehydrogenase E2 component (dihydrolipoyllysine-residue acetyltransferase): pdhC (AM1192).
* L-Glutamate <=> 2-Oxoglutarate. L-Glutamate + NAD+ + H2O <=> 2-Oxoglutarate + Ammonia + NADH + H+ (R00243, EC 1.4.1.2). Catalysed by glutamate dehydrogenase: AM477.
* 2-Oxoglutarate <=> Succinyl-CoA. 2-Oxoglutarate + CoA + NAD+ <=> Succinyl-CoA + CO2 + NADH + H+ (R08549, EC 1.2.1.105). Catalysed by 2-oxoglutarate dehydrogenase E1 component: sucA (AM405); dihydrolipoyl dehydrogenase: gor, lpdA; 2-oxoglutarate dehydrogenase E2 component (dihydrolipoamide succinyltransferase): sucB (AM1087).
* L-Glutamate <=> L-Glutamyl-tRNA(Glu). tRNA(Glu) + L-Glutamate + ATP <=> L-Glutamyl-tRNA(Glu) + Diphosphate + AMP (R05578, EC 6.1.1.17). Catalysed by glutamyl-tRNA synthetase: gltX (AM039), gltX (AM775).
* 5-Aminolevulinate <=> Porphobilinogen. 2 5-Aminolevulinate <=> Porphobilinogen + 2 H2O (R00036, EC 4.2.1.24). Catalysed by porphobilinogen synthase: hemB (AM417).
* Porphobilinogen <=> Hydroxymethylbilane. 4 Porphobilinogen + H2O <=> Hydroxymethylbilane + 4 Ammonia (R00084, EC 2.5.1.61). Catalysed by hydroxymethylbilane synthase: hemC (AM700).
* Hydroxymethylbilane <=> Uroporphyrinogen III. Hydroxymethylbilane <=> Uroporphyrinogen III + H2O (R03165, EC 4.2.1.75). Catalysed by uroporphyrinogen-III synthase: hypothetical protein (AM830).
* D-Ribose 5-phosphate <=> 5-Phospho-alpha-D-ribose 1-diphosphate. ATP + D-Ribose 5-phosphate <=> AMP + 5-Phospho-alpha-D-ribose 1-diphosphate (R01049, EC 2.7.6.1). Catalysed by ribose-phosphate pyrophosphokinase: prsA (AM1028).
* L-Serine <=> 5,10-Methylenetetrahydromethanopterin. L-Serine + 5,6,7,8-Tetrahydromethanopterin <=> 5,10-Methylenetetrahydromethanopterin + Glycine + H2O (R09099, EC 2.1.2.1). Catalysed by glycine hydroxymethyltransferase: glyA.
* 2-Phospho-D-glycerate <=> 3-Phospho-D-glycerate (R01518, EC 5.4.2.12). Catalysed by 2,3-bisphosphoglycerate-independent phosphoglycerate mutase: yibO (AM802).
* 4-Hydroxybenzoate <=> Phenol. 4-Hydroxybenzoate <=> Phenol + CO2 (R01238, EC 4.1.1.61). Catalysed by flavin prenyltransferase: ubiX (AM645).
* 3,4-Dihydroxybenzoate <=> 3-Carboxy-cis,cis-muconate. 3,4-Dihydroxybenzoate + Oxygen <=> 3-Carboxy-cis,cis-muconate (R01631, EC 1.13.11.3). Catalysed by protocatechuate 3,4-dioxygenase, beta subunit: AM953.
* L-Aspartate 4-semialdehyde <=> (2S,4S)-4-Hydroxy-2,3,4,5-tetrahydrodipicolinate. L-Aspartate 4-semialdehyde + Pyruvate <=> (2S,4S)-4-Hydroxy-2,3,4,5-tetrahydrodipicolinate + H2O (R10147, EC 4.3.3.7). Catalysed by 4-hydroxy-tetrahydrodipicolinate synthase: dapA (AM407).
* Ammonia <=> L-Glutamine. ATP + L-Glutamate + Ammonia <=> ADP + Orthophosphate + L-Glutamine (R00253, EC 6.3.1.2). Catalysed by glutamine synthetase: glnA (AM1206), glnA (AM222).
* D-Fructose 1-phosphate <=> Glycerone phosphate. D-Fructose 1-phosphate <=> Glycerone phosphate + D-Glyceraldehyde (R02568, EC 4.1.2.13). Catalysed by fructose-bisphosphate aldolase, class I: fbaB.
* Pyridoxamine <=> Pyridoxal. Pyridoxamine + H2O + Oxygen <=> Pyridoxal + Ammonia + Hydrogen peroxide (R01710, EC 1.4.3.5). Catalysed by pyridoxamine 5'-phosphate oxidase: pdxH (AM281).
* Pyridoxine <=> Pyridoxal. Pyridoxine + Oxygen <=> Pyridoxal + Hydrogen peroxide (R01711, EC 1.4.3.5). Catalysed by pyridoxamine 5'-phosphate oxidase: pdxH.
* N-Succinyl-LL-2,6-diaminoheptanedioate <=> LL-2,6-Diaminoheptanedioate. N-Succinyl-LL-2,6-diaminoheptanedioate + H2O <=> Succinate + LL-2,6-Diaminoheptanedioate (R02734, EC 3.5.1.18). Catalysed by succinyl-diaminopimelate desuccinylase: dapE (AM1347).
* LL-2,6-Diaminoheptanedioate <=> meso-2,6-Diaminoheptanedioate (R02735, EC 5.1.1.7). Catalysed by diaminopimelate epimerase: dapF (AM1323).
* D-Allose 6-phosphate <=> D-Allulose 6-phosphate (R09030, EC 5.3.1.6). Catalysed by ribose 5-phosphate isomerase B: rpiB.
* 2,3,4,5-Tetrahydrodipicolinate <=> (2S,4S)-4-Hydroxy-2,3,4,5-tetrahydrodipicolinate. 2,3,4,5-Tetrahydrodipicolinate + NAD+ + H2O <=> (2S,4S)-4-Hydroxy-2,3,4,5-tetrahydrodipicolinate + NADH + H+ (R04198, EC 1.17.1.8). Catalysed by 4-hydroxy-tetrahydrodipicolinate reductase: dapB (AM873).
* 2,3,4,5-Tetrahydrodipicolinate <=> (2S,4S)-4-Hydroxy-2,3,4,5-tetrahydrodipicolinate. 2,3,4,5-Tetrahydrodipicolinate + NADP+ + H2O <=> (2S,4S)-4-Hydroxy-2,3,4,5-tetrahydrodipicolinate + NADPH + H+ (R04199, EC 1.17.1.8). Catalysed by 4-hydroxy-tetrahydrodipicolinate reductase: dapB.
* 2,3,4,5-Tetrahydrodipicolinate <=> N-Succinyl-2-L-amino-6-oxoheptanedioate. Succinyl-CoA + 2,3,4,5-Tetrahydrodipicolinate + H2O <=> CoA + N-Succinyl-2-L-amino-6-oxoheptanedioate (R04365, EC 2.3.1.117). Catalysed by 2,3,4,5-tetrahydropyridine-2,6-dicarboxylate N-succinyltransferase: dapD (AM1331).
* N-Succinyl-LL-2,6-diaminoheptanedioate <=> N-Succinyl-2-L-amino-6-oxoheptanedioate. N-Succinyl-LL-2,6-diaminoheptanedioate + 2-Oxoglutarate <=> N-Succinyl-2-L-amino-6-oxoheptanedioate + L-Glutamate (R04475, EC 2.6.1.17). Catalysed by acetylornithine/N-succinyldiaminopimelate aminotransferase: argD (AM326).

Modules complete in this genome:
* Pentose phosphate pathway, non-oxidative phase, fructose-6P => ribose-5P (M00007)
* CAM (Crassulacean acid metabolism), light (M00169)
